# Cardiolipin Biosynthesis CL(10:0/a-17:0/21:0/i-24:0) (SMP0179961)

Organism: Homo sapiens
Category: Metabolite Pathway / Metabolic

## Summary
Cardiolipin (CL) is an important component of the inner mitochondrial membrane where it constitutes about 20% of the total lipid composition. It is essential for the optimal function of numerous enzymes that are involved in mitochondrial energy metabolism (Wikipedia). Cardiolipin biosynthesis occurs mainly in the mitochondria, but there also exists an alternative synthesis route for CDP-diacylglycerol that takes place in the endoplasmic reticulum. This second route may supplement this pathway. All membrane-localized enzymes are coloured dark green in the image. First, dihydroxyacetone phosphate (or glycerone phosphate) from glycolysis is used by the cytosolic enzyme glycerol-3-phosphate dehydrogenase [NAD(+)] to synthesize sn-glycerol 3-phosphate. Second, the mitochondrial outer membrane enzyme glycerol-3-phosphate acyltransferase esterifies an acyl-group to the sn-1 position of sn-glycerol 3-phosphate to form 1-acyl-sn-glycerol 3-phosphate (lysophosphatidic acid or LPA). Third, the enzyme 1-acyl-sn-glycerol-3-phosphate acyltransferase converts LPA into phosphatidic acid (PA or 1,2-diacyl-sn-glycerol 3-phosphate) by esterifying an acyl-group to the sn-2 position of the glycerol backbone. PA is then transferred to the inner mitochondrial membrane to continue cardiolipin synthesis. Fourth, magnesium-dependent phosphatidate cytidylyltransferase catalyzes the conversion of PA into CDP-diacylglycerol. Fifth, CDP-diacylglycerol--glycerol-3-phosphate 3-phosphatidyltransferase synthesizes phosphatidylglycerophosphate (PGP). Sixth, phosphatidylglycerophosphatase and protein-tyrosine phosphatase dephosphorylates PGP to form phosphatidylglycerol (PG). Last, cardiolipin synthase catalyzes the synthesis of cardiolipin by transferring a phosphatidyl group from a second CDP-diacylglycerol to PG. It requires a divalent metal cation cofactor.

## References
PMID 16678169, PMID 21173190, PMID 22409430, PMID 16460752, PMID 24549054, PMID 7772607, PMID 14702039, PMID 17974005